Corynebacterium glutamicum (jmcamza/biotech-strains-gems): Glyoxylate Metabolism
Organism: Corynebacterium glutamicum
3 reactions and 3 genes.
The model file names no subsystems; reactions are grouped by the subsystem or pathway that their identifiers have in BiGG, VMH, KEGG or MetaCyc, so a group may be only a fragment of its pathway.

reaction | equation | compartment | EC | gene rule | PMID
GLYCK: Glycerate kinase | ATP + (R)-Glycerate => 3-Phospho-D-glycerate + ADP + H+ | cytosol | 2.7.1.31 | WP_038584638.1 or WP_075348250.1 | -
GLYCLTDx: Glycolate dehydrogenase (NAD) | Glyoxylate + H+ + NADH => Glycolate + NAD+ | cytosol | 1.1.1.79 | WP_038585157.1 | -
GLYCLTDy: Glycolate dehydrogenase (NADP) | Glyoxylate + H+ + NADPH => Glycolate + NADP+ | cytosol | 1.1.1.79 | WP_038585157.1 | -